Pathway: Methane metabolism - Serratia sp. B1
KEGG pathway serb00680
Organism: Serratia sp. B1 (Prokaryotes > Bacteria > Enterobacteria > Serratia)
Projected from a reference pathway through KEGG orthologs, so not all of it need apply to this organism.
Only part of this genome's gene assignments is listed here.
Class: Metabolism > Energy metabolism

Serine biosynthesis, glycerate-3P => serine (module M00020, partly present)
Step 1: 3-Phospho-D-glycerate => 3-Phosphonooxypyruvate. Reaction R01513.
Step 2: 3-Phosphonooxypyruvate => O-Phospho-L-serine. O-Phospho-L-serine + 2-Oxoglutarate <=> 3-Phosphonooxypyruvate + L-Glutamate (R04173, EC 2.6.1.52). Catalysed by phosphoserine aminotransferase: serC (QEP77_13925).
Step 3: O-Phospho-L-serine => L-Serine. O-Phospho-L-serine + H2O <=> L-Serine + Orthophosphate (R00582, EC 3.1.3.3). Catalysed by phosphoserine phosphatase: serB (QEP77_19870).

Formaldehyde assimilation, xylulose monophosphate pathway (module M00344, partly present)
Step 1: Formaldehyde => Glycerone. Reaction R01440.
Step 2: Glycerone => Glycerone phosphate. Reaction R01011.
Step 3: Glycerone phosphate <=> D-Fructose 1,6-bisphosphate. D-Fructose 1,6-bisphosphate <=> Glycerone phosphate + D-Glyceraldehyde 3-phosphate (R01068, EC 4.1.2.13). Catalysed by fructose-bisphosphate aldolase, class II: fbaA (QEP77_02050); fructose-bisphosphate aldolase, class I: fbaB (QEP77_04045).
Step 4: D-Fructose 1,6-bisphosphate => D-Fructose 6-phosphate. D-Fructose 1,6-bisphosphate + H2O <=> D-Fructose 6-phosphate + Orthophosphate (R00762, EC 3.1.3.11). Catalysed by fructose-1,6-bisphosphatase II: glpX (QEP77_23635); fructose-1,6-bisphosphatase I: fbp (QEP77_21090).

Further reactions
  Glycine => L-Serine. 5,10-Methylenetetrahydrofolate + Glycine + H2O <=> Tetrahydrofolate + L-Serine (R00945, EC 2.1.2.1). Catalysed by glycine hydroxymethyltransferase: glyA (QEP77_03715).
  2-Phospho-D-glycerate <=> Phosphoenolpyruvate. 2-Phospho-D-glycerate <=> Phosphoenolpyruvate + H2O (R00658, EC 4.2.1.11). Catalysed by enolase 1/2/3: eno (QEP77_19205).
  Phosphoenolpyruvate => Oxaloacetate. Orthophosphate + Oxaloacetate <=> H2O + Phosphoenolpyruvate + CO2 (R00345, EC 4.1.1.31). Catalysed by phosphoenolpyruvate carboxylase: ppc (QEP77_23715).
  Acetate <=> Acetyl phosphate. ATP + Acetate <=> ADP + Acetyl phosphate (R00315, EC 2.7.2.1). Catalysed by acetate kinase: ackA (QEP77_05350).
  Acetyl phosphate <=> Acetyl-CoA. Acetyl-CoA + Orthophosphate <=> CoA + Acetyl phosphate (R00230, EC 2.3.1.8). Catalysed by phosphate acetyltransferase: pta (QEP77_05345).
  Acetate <=> Acetyl-CoA. ATP + Acetate + CoA <=> AMP + Diphosphate + Acetyl-CoA (R00235, EC 6.2.1.1). Catalysed by acetyl-CoA synthetase: acs (QEP77_21635).
  D-Fructose 6-phosphate => D-Fructose 1,6-bisphosphate. ATP + D-Fructose 6-phosphate <=> ADP + D-Fructose 1,6-bisphosphate (R00756, EC 2.7.1.11). Catalysed by 6-phosphofructokinase 1: pfkA (QEP77_23595).
  L-Serine => 5,10-Methylenetetrahydromethanopterin. L-Serine + 5,6,7,8-Tetrahydromethanopterin <=> 5,10-Methylenetetrahydromethanopterin + Glycine + H2O (R09099, EC 2.1.2.1). Catalysed by glycine hydroxymethyltransferase: glyA.
  2-Phospho-D-glycerate <=> 3-Phospho-D-glycerate (R01518, EC 5.4.2.11, 5.4.2.12). Catalysed by 2,3-bisphosphoglycerate-dependent phosphoglycerate mutase: gpmA (QEP77_16245); 2,3-bisphosphoglycerate-independent phosphoglycerate mutase: gpmM (QEP77_23530); 2,3-bisphosphoglycerate-dependent phosphoglycerate mutase: gpmB (QEP77_19800).
  Formate => CO2. Formate + NAD+ <=> H+ + CO2 + NADH (R00519, EC 1.17.1.9). Catalysed by formate dehydrogenase major subunit: fdnG (QEP77_22720); formate dehydrogenase iron-sulfur subunit: fdxH (QEP77_22715); formate dehydrogenase subunit gamma: fdoI (QEP77_22710).
  S-Formylglutathione => Formate. S-Formylglutathione + H2O <=> Formate + Glutathione (R00527, EC 3.1.2.12). Catalysed by S-formylglutathione hydrolase: fghA (QEP77_14775).
